Metabolic pathways - Solidesulfovibrio magneticus (part 4 of 6)
KEGG pathway dma01100
Organism: Solidesulfovibrio magneticus (Prokaryotes > Bacteria > Thermodesulfobacteriota > Solidesulfovibrio)
Genes are placed on KEGG's reference pathway by orthology. The organism may not use every step.

Reductive acetyl-CoA pathway (Wood-Ljungdahl pathway) (module M00377, partly present)
(5) 5,10-Methenyltetrahydrofolate <=> 5,10-Methylenetetrahydrofolate. 5,10-Methylenetetrahydrofolate + NADP+ <=> 5,10-Methenyltetrahydrofolate + NADPH (R01220, EC 1.5.1.5). Catalysed by methylenetetrahydrofolate dehydrogenase (NADP+) / methenyltetrahydrofolate cyclohydrolase: folD.
(6) 5,10-Methylenetetrahydrofolate <=> 5-Methyltetrahydrofolate. 5-Methyltetrahydrofolate + NAD+ <=> 5,10-Methylenetetrahydrofolate + NADH + H+ (R07168, EC 1.5.1.54). Catalysed by methylenetetrahydrofolate reductase (NADH): metF (DMR_16040).
(7) CO + 5-Methyltetrahydrofolate => Tetrahydrofolate + Acetyl-CoA. Reaction R02289 then R08433 or R10243. No gene is listed for this step.

Assimilatory sulfate reduction, sulfate => H2S (module M00176, partly present)
(1) Sulfate <=> Adenylyl sulfate. Reaction R00529 (DMR_02810, DMR_39470), as in step 1 of module M00596.
(2) Adenylyl sulfate <=> 3'-Phosphoadenylyl sulfate. ATP + Adenylyl sulfate <=> ADP + 3'-Phosphoadenylyl sulfate (R00509, EC 2.7.1.25). Catalysed by adenylylsulfate kinase: DMR_17280.
(3) 3'-Phosphoadenylyl sulfate <=> Sulfite. Thioredoxin + 3'-Phosphoadenylyl sulfate <=> Thioredoxin disulfide + Sulfite + Adenosine 3',5'-bisphosphate (R02021, EC 1.8.4.8). Catalysed by phosphoadenosine phosphosulfate reductase: DMR_46120.
(4) Sulfite <=> Hydrogen sulfide. Hydrogen sulfide + 3 NADP+ + 3 H2O <=> Sulfite + 3 NADPH + 3 H+ (R00858, EC 1.8.1.2). Catalysed by anaerobic sulfite reductase subunit C: DMR_35330.

Fatty acid biosynthesis, initiation (module M00082, partly present)
(1) Acetyl-CoA <=> Malonyl-CoA. ATP + Acetyl-CoA + HCO3- <=> ADP + Orthophosphate + Malonyl-CoA (R00742, EC 6.4.1.2). Catalysed by acetyl-CoA carboxylase carboxyl transferase subunit alpha: DMR_12710.
(2) Malonyl-CoA <=> Malonyl-[acyl-carrier protein]. Malonyl-CoA + Acyl-carrier protein <=> CoA + Malonyl-[acyl-carrier protein] (R01626, EC 2.3.1.39). Catalysed by [acyl-carrier-protein] S-malonyltransferase: fabD (DMR_23290).
(3) From the substrate of step 1: Acetyl-CoA <=> Acetyl-[acyl-carrier protein]. Reaction R01624. No gene is listed for this step.
(4) Acetyl-[acyl-carrier protein] + Malonyl-[acyl-carrier protein] <=> Acetoacetyl-[acp]. Reaction R04355 (fabF), as in step 1 of module M00083.
* Alternative to steps 3-4: Acetyl-CoA + Malonyl-[acyl-carrier protein] <=> Acetoacetyl-[acp]. Acetyl-CoA + Malonyl-[acyl-carrier protein] <=> Acetoacetyl-[acp] + CoA + CO2 (R10707, EC 2.3.1.180). Catalysed by 3-oxoacyl-[acyl-carrier-protein] synthase III: fabH (DMR_39950).

Molybdenum cofactor biosynthesis, GTP => molybdenum cofactor (module M00880, partly present)
(1) GTP <=> (8S)-3',8-Cyclo-7,8-dihydroguanosine 5'-triphosphate. GTP + S-Adenosyl-L-methionine + Reduced acceptor <=> (8S)-3',8-Cyclo-7,8-dihydroguanosine 5'-triphosphate + 5'-Deoxyadenosine + L-Methionine + Acceptor (R09394, EC 4.1.99.22). Catalysed by GTP 3',8-cyclase: moaA (DMR_24480).
(2) (8S)-3',8-Cyclo-7,8-dihydroguanosine 5'-triphosphate <=> Precursor Z. (8S)-3',8-Cyclo-7,8-dihydroguanosine 5'-triphosphate + H2O <=> Precursor Z + Diphosphate (R11372, EC 4.6.1.17). Catalysed by cyclic pyranopterin monophosphate synthase: moaC (DMR_19990).
(3) Precursor Z <=> Molybdopterin. Reaction R09395. No gene is listed for this step.
(4) Molybdopterin <=> Adenylated molybdopterin. ATP + Molybdopterin <=> Diphosphate + Adenylated molybdopterin (R09726, EC 2.7.7.75). Catalysed by molybdopterin adenylyltransferase: mog (DMR_39150).
(5) Adenylated molybdopterin <=> Molybdoenzyme molybdenum cofactor. Adenylated molybdopterin + Molybdate <=> Molybdoenzyme molybdenum cofactor + AMP + H2O (R09735, EC 2.10.1.1). Catalysed by molybdopterin molybdotransferase: moeA (DMR_10970), moeA (DMR_11010).

Guanine ribonucleotide degradation, GMP => Urate (module M00959, partly present)
(1) GMP <=> Guanosine. GMP + H2O <=> Guanosine + Orthophosphate (R01227, EC 3.1.3.5). Catalysed by 5'/3'-nucleotidase: surE; 5'-nucleotidase / UDP-sugar diphosphatase: DMR_43690.
(2) Guanosine <=> Guanine. Guanosine + Orthophosphate <=> Guanine + alpha-D-Ribose 1-phosphate (R02147, EC 2.4.2.1). Catalysed by purine-nucleoside phosphorylase: punA; purine-nucleoside/S-methyl-5'-thioadenosine phosphorylase / adenosine deaminase: DMR_23220.
(3) Guanine <=> Xanthine. Guanine + H2O <=> Xanthine + Ammonia (R01676, EC 3.5.4.3). Catalysed by guanine deaminase: guaD (DMR_15390).
(4) Xanthine <=> Urate. Reaction R02103 (xdhB), as in step 7 of module M00958.

Tyrosine biosynthesis, chorismate => HPP => tyrosine (module M00025, partly present)
(1) Chorismate <=> Prephenate (R01715, EC 5.4.99.5). Catalysed by chorismate mutase / prephenate dehydratase: pheA (DMR_05350).
(2) Prephenate <=> 3-(4-Hydroxyphenyl)pyruvate. Prephenate + NAD+ <=> 3-(4-Hydroxyphenyl)pyruvate + CO2 + NADH + H+ (R01728, EC 1.3.1.12). Catalysed by prephenate dehydrogenase: tyrA (DMR_05330).
(3) 3-(4-Hydroxyphenyl)pyruvate <=> L-Tyrosine. L-Tyrosine + 2-Oxoglutarate <=> 3-(4-Hydroxyphenyl)pyruvate + L-Glutamate (R00734, EC 2.6.1.1, 2.6.1.9). Catalysed by aspartate aminotransferase: DMR_45930; histidinol-phosphate aminotransferase: DMR_19340, hisC; aspartate aminotransferase: DMR_34740.

GABA (gamma-Aminobutyrate) shunt (module M00027, partly present)
(1) L-Glutamate <=> 4-Aminobutanoate. Reaction R00261. No gene is listed for this step.
(2) 4-Aminobutanoate <=> Succinate semialdehyde. 4-Aminobutanoate + 2-Oxoglutarate <=> Succinate semialdehyde + L-Glutamate (R01648, EC 2.6.1.19). Catalysed by 4-aminobutyrate aminotransferase / (S)-3-amino-2-methylpropionate transaminase / 5-aminovalerate transaminase: gabT (DMR_22640).
(3) Succinate semialdehyde <=> Succinate. Succinate semialdehyde + NAD+ + H2O <=> Succinate + NADH + H+ (R00713, EC 1.2.1.16). Catalysed by succinate-semialdehyde dehydrogenase / glutarate-semialdehyde dehydrogenase: gabD (DMR_17530). Alternatively: Succinate semialdehyde + NADP+ + H2O <=> Succinate + NADPH + H+ (R00714, EC 1.2.1.16, 1.2.1.79). Catalysed by succinate-semialdehyde dehydrogenase / glutarate-semialdehyde dehydrogenase: gabD.

Pantothenate biosynthesis, valine/L-aspartate => pantothenate (module M00119, partly present)
(1) L-Valine <=> 3-Methyl-2-oxobutanoic acid. Reaction R01214 (DMR_16060, ilvE), as in step 5 of module M00019.
(2) 3-Methyl-2-oxobutanoic acid <=> 2-Dehydropantoate. 5,10-Methylenetetrahydrofolate + 3-Methyl-2-oxobutanoic acid + H2O <=> Tetrahydrofolate + 2-Dehydropantoate (R01226, EC 2.1.2.11). Catalysed by 3-methyl-2-oxobutanoate hydroxymethyltransferase: panB (DMR_25490).
(3) 2-Dehydropantoate <=> (R)-Pantoate. Reaction R02472. No gene is listed for this step.
(4) New starting compound: L-Aspartate <=> beta-Alanine. Reaction R00489. No gene is listed for this step.
(5) (R)-Pantoate + beta-Alanine <=> Pantothenate. ATP + (R)-Pantoate + beta-Alanine <=> AMP + Diphosphate + Pantothenate (R02473, EC 6.3.2.1). Catalysed by pantoate--beta-alanine ligase: panC (DMR_42060).

Isoleucine biosynthesis, pyruvate => 2-oxobutanoate (module M00535, partly present)
(1) Pyruvate <=> (R)-2-Methylmalate. Reaction R07399. No gene is listed for this step.
(2) (R)-2-Methylmalate <=> 2-Methylmaleate. (R)-2-Methylmalate <=> 2-Methylmaleate + H2O (R03896, EC 4.2.1.35). Catalysed by 3-isopropylmalate/(R)-2-methylmalate dehydratase large subunit: leuC; 3-isopropylmalate/(R)-2-methylmalate dehydratase small subunit: leuD.
(3) 2-Methylmaleate <=> D-erythro-3-Methylmalate. 2-Methylmaleate + H2O <=> D-erythro-3-Methylmalate (R03898, EC 4.2.1.35). Catalysed by 3-isopropylmalate/(R)-2-methylmalate dehydratase large subunit: leuC; 3-isopropylmalate/(R)-2-methylmalate dehydratase small subunit: leuD.
(4) D-erythro-3-Methylmalate <=> 2-Oxobutanoate. 2-Oxobutanoate + CO2 + NADH + H+ <=> D-erythro-3-Methylmalate + NAD+ (R00994, EC 1.1.1.85). Catalysed by 3-isopropylmalate dehydrogenase: leuB.

Methionine degradation (module M00035, partly present)
(1) L-Methionine <=> S-Adenosyl-L-methionine. Orthophosphate + Diphosphate + S-Adenosyl-L-methionine <=> ATP + L-Methionine + H2O (R00177, EC 2.5.1.6). Catalysed by S-adenosylmethionine synthetase: metK (DMR_42050).
(2) S-Adenosyl-L-methionine <=> S-Adenosyl-L-homocysteine. Reaction R04858. No gene is listed for this step.
(3) S-Adenosyl-L-homocysteine <=> L-Homocysteine. S-Adenosyl-L-homocysteine + H2O <=> Adenosine + L-Homocysteine (R00192, EC 3.13.2.1). Catalysed by adenosylhomocysteinase: ahcY (DMR_43440).
(4) L-Serine + L-Homocysteine <=> L-Cystathionine. Reaction R01290. No gene is listed for this step.

Polyamine biosynthesis, arginine => agmatine => putrescine => spermidine (module M00133, partly present)
(1) L-Arginine <=> Agmatine. L-Arginine <=> Agmatine + CO2 (R00566, EC 4.1.1.19). Catalysed by arginine decarboxylase: pdaD (DMR_23320).
(2) Agmatine <=> Putrescine. Reaction R01157. No gene is listed for this step.
(3) New starting compound: S-Adenosyl-L-methionine <=> S-Adenosylmethioninamine. Reaction R00178. No gene is listed for this step.
(4) S-Adenosylmethioninamine + Putrescine <=> Spermidine. S-Adenosylmethioninamine + Putrescine <=> 5'-Methylthioadenosine + Spermidine (R01920, EC 2.5.1.16). Catalysed by spermidine synthase: DMR_23340.

Glycogen degradation, glycogen => glucose-6P (module M00855, partly present)
(1) Starch <=> D-Glucose 1-phosphate. Starch + Orthophosphate <=> Amylose + D-Glucose 1-phosphate (R02111, EC 2.4.1.1). Catalysed by glycogen phosphorylase: glgP (DMR_00430), glgP (DMR_04400), DMR_45660; 4-alpha-glucanotransferase: malQ (DMR_43140).
(2) D-Glucose 1-phosphate <=> D-Glucose 6-phosphate (R08639, EC 5.4.2.2). Catalysed by phosphoglucomutase: pgm (DMR_25390); phosphomannomutase / phosphoglucomutase: DMR_27100.

dTDP-L-olivose biosynthesis (module M00801, partly present)
(1) dTDP-4-oxo-6-deoxy-D-glucose <=> dTDP-3,4-dioxo-2,6-dideoxy-D-glucose. dTDP-4-oxo-6-deoxy-D-glucose <=> dTDP-3,4-dioxo-2,6-dideoxy-D-glucose + H2O (R05518, EC 4.2.1.159). Catalysed by dTDP-4-dehydro-6-deoxy-alpha-D-glucopyranose 2,3-dehydratase: DMR_07580.
(2) dTDP-3,4-dioxo-2,6-dideoxy-D-glucose <=> dTDP-4-oxo-2,6-dideoxy-D-glucose. dTDP-3,4-dioxo-2,6-dideoxy-D-glucose + NADPH + H+ <=> dTDP-4-oxo-2,6-dideoxy-D-glucose + NADP+ (R05526, EC 1.1.1.384). Catalysed by dTDP-3,4-didehydro-2,6-dideoxy-alpha-D-glucose 3-reductase: DMR_07590.
(3) dTDP-4-oxo-2,6-dideoxy-D-glucose <=> dTDP-4-oxo-2,6-dideoxy-L-mannose. Reaction R08597. No gene is listed for this step.
(4) dTDP-4-oxo-2,6-dideoxy-L-mannose <=> dTDP-L-olivose. Reaction R06434. No gene is listed for this step.

UDP-GalNAcA biosynthesis, UDP-GlcNAc => UDP-GalNAcA (module M01036, partly present)
(1) UDP-N-acetyl-alpha-D-glucosamine <=> UDP-N-acetyl-2-amino-2-deoxy-D-glucuronate. UDP-N-acetyl-alpha-D-glucosamine + 2 NAD+ + H2O <=> UDP-N-acetyl-2-amino-2-deoxy-D-glucuronate + 2 NADH + 2 H+ (R00421, EC 1.1.1.136). Catalysed by UDP-N-acetyl-D-glucosamine/UDP-N-acetyl-D-galactosamine dehydrogenase: DMR_35790.
(2) UDP-N-acetyl-2-amino-2-deoxy-D-glucuronate <=> UDP-N-acetyl-D-galactosaminuronic acid. Reaction R08706. No gene is listed for this step.
(3) From the substrate of step 1: UDP-N-acetyl-alpha-D-glucosamine <=> UDP-N-acetyl-D-galactosamine. Reaction R00418. No gene is listed for this step.
(4) UDP-N-acetyl-D-galactosamine <=> UDP-N-acetyl-D-galactosaminuronic acid. UDP-N-acetyl-D-galactosamine + 2 NAD+ + H2O <=> UDP-N-acetyl-D-galactosaminuronic acid + 2 NADH + 2 H+ (R06894, EC 1.1.1.-). Catalysed by UDP-N-acetyl-D-glucosamine/UDP-N-acetyl-D-galactosamine dehydrogenase: DMR_35790.

Further reactions
* (25R)-3alpha,7alpha,12alpha-Trihydroxy-5beta-cholestan-26-oyl-CoA <=> (25S)-3alpha,7alpha,12alpha-Trihydroxy-5beta-cholestan-26-oyl-CoA (R08734, EC 5.1.99.4). Catalysed by alpha-methylacyl-CoA racemase: DMR_08770.
* (25R)-3alpha,7alpha-Dihydroxy-5beta-cholestanoyl-CoA <=> (25S)-3alpha,7alpha-Dihydroxy-5beta-cholestanoyl-CoA (R08739, EC 5.1.99.4). Catalysed by alpha-methylacyl-CoA racemase: DMR_08770.
* 2-Hydroxymuconate <=> gamma-Oxalocrotonate (R03966, EC 5.3.2.6). Catalysed by 4-oxalocrotonate tautomerase: DMR_26410.
* 4-Hydroxy-2-oxopentanoate <=> Pyruvate + Acetaldehyde. Acetaldehyde + Pyruvate <=> 4-Hydroxy-2-oxopentanoate (R00750, EC 4.1.3.39). Catalysed by 4-hydroxy 2-oxovalerate aldolase: nahM (DMR_24610).
* 2-Hydroxy-5-methyl-cis,cis-muconate <=> 2-Oxo-5-methyl-cis-muconate (R05389, EC 5.3.2.6). Catalysed by 4-oxalocrotonate tautomerase: DMR_26410.
* 2-Oxoglutarate <=> L-Glutamate. L-Glutamate + NADP+ + H2O <=> 2-Oxoglutarate + Ammonia + NADPH + H+ (R00248, EC 1.4.1.13). Catalysed by glutamate synthase (NADPH) large chain: DMR_46030; glutamate synthase (NADPH) small chain: DMR_30990, gltD (DMR_34330).
* D-Erythrose 4-phosphate + Glycerone phosphate <=> Sedoheptulose 1,7-bisphosphate. Sedoheptulose 1,7-bisphosphate <=> Glycerone phosphate + D-Erythrose 4-phosphate (R01829, EC 4.1.2.13). Catalysed by fructose-bisphosphate aldolase, class II: DMR_45520; fructose-bisphosphate aldolase, class I: DMR_06140, fbaB.
* 5'-Methylthioadenosine <=> S-Methyl-5-thio-D-ribose 1-phosphate. 5'-Methylthioadenosine + Orthophosphate <=> Adenine + S-Methyl-5-thio-D-ribose 1-phosphate (R01402, EC 2.4.2.28). Catalysed by 5'-methylthioadenosine phosphorylase: mtap (DMR_26000); purine-nucleoside/S-methyl-5'-thioadenosine phosphorylase / adenosine deaminase: DMR_23220.
* S-Methyl-5-thio-D-ribose 1-phosphate <=> S-Methyl-5-thio-D-ribulose 1-phosphate (R04420, EC 5.3.1.23). Catalysed by methylthioribose-1-phosphate isomerase: DMR_31410.
* trans-Anhydromevalonate 5-phosphate <=> Isopentenyl phosphate. trans-Anhydromevalonate 5-phosphate <=> Isopentenyl phosphate + CO2 (R12895, EC 4.1.1.126). Catalysed by flavin prenyltransferase: ubiX.
* 5-Aminopentanoate <=> 5-Oxopentanoate. 5-Aminopentanoate + 2-Oxoglutarate <=> 5-Oxopentanoate + L-Glutamate (R02274, EC 2.6.1.48). Catalysed by 4-aminobutyrate aminotransferase / (S)-3-amino-2-methylpropionate transaminase / 5-aminovalerate transaminase: gabT.
* 5-Oxopentanoate <=> Glutarate. 5-Oxopentanoate + NAD+ + H2O <=> Glutarate + NADH + H+ (R02401, EC 1.2.1.20). Catalysed by succinate-semialdehyde dehydrogenase / glutarate-semialdehyde dehydrogenase: gabD.
* (S)-2-Hydroxyglutarate <=> 2-Oxoglutarate. (S)-2-Hydroxyglutarate + Quinone <=> 2-Oxoglutarate + Hydroquinone (R12217, EC 1.1.5.13). Catalysed by (S)-2-hydroxyglutarate dehydrogenase: DMR_02150, DMR_p1_00400.
* Delta1-Piperideine-2-carboxylate <=> L-Pipecolate. L-Pipecolate + NADP+ <=> Delta1-Piperideine-2-carboxylate + NADPH + H+ (R02203, EC 1.5.1.1). Catalysed by 1-piperideine-2-carboxylate/1-pyrroline-2-carboxylate reductase [NAD(P)H]: ocd (DMR_28030).
* L-2-Aminoadipate <=> 2-Oxoadipate. L-2-Aminoadipate + 2-Oxoglutarate <=> 2-Oxoadipate + L-Glutamate (R01939, EC 2.6.1.39). Catalysed by 2-aminoadipate transaminase: DMR_38090.
* Glycine <=> L-Serine. 5,10-Methylenetetrahydrofolate + Glycine + H2O <=> Tetrahydrofolate + L-Serine (R00945, EC 2.1.2.1). Catalysed by glycine hydroxymethyltransferase: glyA (DMR_14920), glyA (DMR_39990).
* Hydroxypyruvate <=> D-Glycerate. D-Glycerate + NAD+ <=> Hydroxypyruvate + NADH + H+ (R01388, EC 1.1.1.26). Catalysed by glyoxylate reductase: DMR_06460.
* D-Glycerate <=> 2-Phospho-D-glycerate. D-Glycerate + ATP <=> 2-Phospho-D-glycerate + ADP (R08572, EC 2.7.1.165). Catalysed by glycerate 2-kinase: ttuD (DMR_28270).
* Lipid A disaccharide <=> 2,3,2'3'-Tetrakis(3-hydroxytetradecanoyl)-D-glucosaminyl-1,6-beta-D-glucosamine 1,4'-bisphosphate. ATP + Lipid A disaccharide <=> ADP + 2,3,2'3'-Tetrakis(3-hydroxytetradecanoyl)-D-glucosaminyl-1,6-beta-D-glucosamine 1,4'-bisphosphate (R04657, EC 2.7.1.130). Catalysed by tetraacyldisaccharide 4'-kinase: DMR_44890.
* L-Glutamate <=> L-Glutamyl-tRNA(Glu). tRNA(Glu) + L-Glutamate + ATP <=> L-Glutamyl-tRNA(Glu) + Diphosphate + AMP (R05578, EC 6.1.1.17). Catalysed by glutamyl-tRNA synthetase: gltX (DMR_39860).
* Glycolate + Oxygen <=> Glyoxylate + Hydrogen peroxide (R00475, EC 1.1.3.15). Catalysed by glycolate dehydrogenase FAD-linked subunit: DMR_07470, DMR_20060, DMR_31060; glycolate dehydrogenase iron-sulfur subunit: DMR_07460, DMR_20050.
* Glyoxylate + L-Glutamate <=> 2-Oxoglutarate + Glycine. Glycine + 2-Oxoglutarate <=> Glyoxylate + L-Glutamate (R00372, EC 2.6.1.-). Catalysed by 2-aminoadipate transaminase: DMR_38090.
* Glyoxylate <=> Glycine. L-Alanine + Glyoxylate <=> Pyruvate + Glycine (R00369, EC 2.6.1.-). Catalysed by 2-aminoadipate transaminase: DMR_38090.
* L-Tyrosine <=> Iminoglycine. L-Tyrosine + S-Adenosyl-L-methionine + Reduced acceptor <=> Iminoglycine + 4-Cresol + 5'-Deoxyadenosine + L-Methionine + Acceptor (R10246, EC 4.1.99.19). Catalysed by 2-iminoacetate synthase: thiH (DMR_33030).
* Demethylmenaquinol <=> Menaquinol. Demethylmenaquinol + S-Adenosyl-L-methionine <=> Menaquinol + S-Adenosyl-L-homocysteine (R09736, EC 2.1.1.163). Catalysed by demethylmenaquinone methyltransferase / 2-methoxy-6-polyprenyl-1,4-benzoquinol methylase: ubiE.
* Phenylacetic acid <=> Phenylacetyl-CoA. ATP + Phenylacetic acid + CoA <=> AMP + Diphosphate + Phenylacetyl-CoA (R02539, EC 6.2.1.30). Catalysed by phenylacetate-CoA ligase: DMR_05110, paaK (DMR_11340), paaK (DMR_25440).
* L-Formylkynurenine <=> L-Kynurenine. L-Formylkynurenine + H2O <=> Formate + L-Kynurenine (R01959, EC 3.5.1.9). Catalysed by arylformamidase: DMR_21530.
* L-Leucine <=> 4-Methyl-2-oxopentanoate. L-Leucine + 2-Oxoglutarate <=> 4-Methyl-2-oxopentanoate + L-Glutamate (R01090, EC 2.6.1.42). Catalysed by branched-chain amino acid aminotransferase: DMR_16060, ilvE.
* Oxaloacetate <=> L-Aspartate. L-Aspartate + 2-Oxoglutarate <=> Oxaloacetate + L-Glutamate (R00355, EC 2.6.1.1). Catalysed by aspartate aminotransferase: DMR_45930; aspartate aminotransferase: DMR_34740.
* CO2 <=> Formylmethanofuran. Formylmethanofuran + 2 Oxidized ferredoxin + H2O <=> Methanofuran + 2 Reduced ferredoxin + CO2 + 2 H+ (R03015, EC 1.2.7.12). Catalysed by formylmethanofuran dehydrogenase subunit E: fmdE (DMR_08200), fwdE (DMR_21490).
* Coenzyme M 7-mercaptoheptanoylthreonine-phosphate heterodisulfide <=> Coenzyme B + Coenzyme M. Coenzyme B + Coenzyme M + 2 Oxidized ferredoxin <=> Coenzyme M 7-mercaptoheptanoylthreonine-phosphate heterodisulfide + 2 Reduced ferredoxin + 2 H+ (R11931, EC 1.8.7.3). Catalysed by heterodisulfide reductase subunit A2: hdrA (DMR_01920), DMR_22120; heterodisulfide reductase subunit B2: hdrB (DMR_01910); heterodisulfide reductase subunit C2: hdrC (DMR_01900).
* Coenzyme M 7-mercaptoheptanoylthreonine-phosphate heterodisulfide <=> Coenzyme B + Coenzyme M. Coenzyme B + Coenzyme M + 2 Coenzyme F420 + 2 Reduced ferredoxin + 2 H+ <=> Coenzyme M 7-mercaptoheptanoylthreonine-phosphate heterodisulfide + 2 Reduced coenzyme F420 + 2 Oxidized ferredoxin (R11928, EC 1.8.98.4). Catalysed by heterodisulfide reductase subunit A2: hdrA, DMR_22120; heterodisulfide reductase subunit B2: hdrB; heterodisulfide reductase subunit C2: hdrC.
* Coenzyme M 7-mercaptoheptanoylthreonine-phosphate heterodisulfide <=> Coenzyme B + Coenzyme M. Coenzyme B + Coenzyme M + 2 Reduced ferredoxin + 2 H+ <=> Coenzyme M 7-mercaptoheptanoylthreonine-phosphate heterodisulfide + 2 Oxidized ferredoxin + 2 Hydrogen (R11943, EC 1.8.98.5). Catalysed by heterodisulfide reductase subunit A2: hdrA, DMR_22120; heterodisulfide reductase subunit B2: hdrB; heterodisulfide reductase subunit C2: hdrC; F420-non-reducing hydrogenase iron-sulfur subunit: DMR_01930.
* Coenzyme M 7-mercaptoheptanoylthreonine-phosphate heterodisulfide <=> Coenzyme B + Coenzyme M. Coenzyme B + Coenzyme M + 2 Reduced ferredoxin + 2 CO2 + 2 H+ <=> Coenzyme M 7-mercaptoheptanoylthreonine-phosphate heterodisulfide + 2 Oxidized ferredoxin + 2 Formate (R11944, EC 1.8.98.6). Catalysed by formate dehydrogenase (coenzyme F420) beta subunit: DMR_01940; heterodisulfide reductase subunit A2: hdrA, DMR_22120; heterodisulfide reductase subunit B2: hdrB; heterodisulfide reductase subunit C2: hdrC; F420-non-reducing hydrogenase iron-sulfur subunit: DMR_01930.
* Anthraniloyl-CoA <=> 2-Methylquinolin-4-ol. Anthraniloyl-CoA + 2 Malonyl-CoA <=> 2-Methylquinolin-4-ol + 3 CO2 + 3 CoA (R12049, EC 2.3.1.-). Catalysed by acyl carrier protein: acpP (DMR_39970).
* Indoleglycerol phosphate <=> Indole. Indoleglycerol phosphate <=> Indole + D-Glyceraldehyde 3-phosphate (R02340, EC 4.2.1.20). Catalysed by tryptophan synthase alpha chain: trpA; tryptophan synthase beta chain: trpB; tryptophan synthase beta chain: trpB.
* D-4'-Phosphopantothenate <=> (R)-4'-Phosphopantothenoyl-L-cysteine. CTP + D-4'-Phosphopantothenate + L-Cysteine <=> CMP + Diphosphate + (R)-4'-Phosphopantothenoyl-L-cysteine (R04231, EC 6.3.2.5). Catalysed by phosphopantothenoylcysteine decarboxylase / phosphopantothenate---cysteine ligase: coaBC (DMR_00070).
* (R)-4'-Phosphopantothenoyl-L-cysteine <=> Pantetheine 4'-phosphate. (R)-4'-Phosphopantothenoyl-L-cysteine <=> Pantetheine 4'-phosphate + CO2 (R03269, EC 4.1.1.36). Catalysed by phosphopantothenoylcysteine decarboxylase / phosphopantothenate---cysteine ligase: coaBC.
* Pantetheine 4'-phosphate <=> Dephospho-CoA. ATP + Pantetheine 4'-phosphate <=> Diphosphate + Dephospho-CoA (R03035, EC 2.7.7.3). Catalysed by pantetheine-phosphate adenylyltransferase: coaD (DMR_21720).
* Nitrogen <=> Ammonia. 16 ATP + Nitrogen + 8 Reduced ferredoxin + 8 H+ + 16 H2O <=> 16 Orthophosphate + 16 ADP + 8 Oxidized ferredoxin + 2 Ammonia + Hydrogen (R05185, EC 1.18.6.1). Catalysed by nitrogenase molybdenum-iron protein alpha chain: nifD (DMR_20530); nitrogenase iron protein NifH: nifH (DMR_20560); nitrogenase molybdenum-iron protein beta chain: nifK (DMR_20520).
* Acetate <=> Acetyl-CoA. ATP + Acetate + CoA <=> AMP + Diphosphate + Acetyl-CoA (R00235, EC 6.2.1.1). Catalysed by acetyl-CoA synthetase: acs (DMR_06660), acsA (DMR_17770), acs (DMR_19670).
* O-Phospho-4-hydroxy-L-threonine <=> 2-Amino-3-oxo-4-phosphonooxybutyrate. O-Phospho-4-hydroxy-L-threonine + NAD+ <=> 2-Amino-3-oxo-4-phosphonooxybutyrate + NADH + H+ (R05681, EC 1.1.1.262). Catalysed by 4-hydroxythreonine-4-phosphate dehydrogenase: pdxA (DMR_22850).
* 2-Amino-3-oxo-4-phosphonooxybutyrate <=> 3-Amino-2-oxopropyl phosphate. 2-Amino-3-oxo-4-phosphonooxybutyrate <=> 3-Amino-2-oxopropyl phosphate + CO2 (R07406, EC 1.1.1.262). Catalysed by 4-hydroxythreonine-4-phosphate dehydrogenase: pdxA.
* 3-Amino-2-oxopropyl phosphate <=> Pyridoxine phosphate. 3-Amino-2-oxopropyl phosphate + 1-Deoxy-D-xylulose 5-phosphate <=> Pyridoxine phosphate + Orthophosphate + 2 H2O (R05838, EC 2.6.99.2). Catalysed by pyridoxine 5-phosphate synthase: pdxJ (DMR_27540).
* Thiamin monophosphate <=> Thiamine. Thiamin monophosphate + H2O <=> Thiamine + Orthophosphate (R02135, EC 3.1.3.1, 3.1.3.100). Catalysed by alkaline phosphatase: DMR_08520; ribosome biogenesis GTPase / thiamine phosphate phosphatase: engC (DMR_37510).
* UDP-N-acetyl-alpha-D-glucosamine <=> UDP-2-acetamido-2,6-dideoxy-beta-L-arabino-hexos-4-ulose. UDP-N-acetyl-alpha-D-glucosamine <=> UDP-2-acetamido-2,6-dideoxy-beta-L-arabino-hexos-4-ulose + H2O (R09697, EC 4.2.1.115). Catalysed by UDP-N-acetylglucosamine 4,6-dehydratase: DMR_40270.
* (S)-Malate <=> Glyoxylate. (S)-Malate + CoA <=> Acetyl-CoA + H2O + Glyoxylate (R00472, EC 2.3.3.9). Catalysed by malate synthase: DMR_26930.
* L-Threonine <=> 2-Oxobutanoate. L-Threonine <=> 2-Oxobutanoate + Ammonia (R00996, EC 4.3.1.19). Catalysed by threonine dehydratase: DMR_05920.
* 7,8-Dihydroneopterin 3'-triphosphate <=> 6-Pyruvoyltetrahydropterin. 7,8-Dihydroneopterin 3'-triphosphate <=> 6-Pyruvoyltetrahydropterin + Triphosphate (R04286, EC 4.2.3.12). Catalysed by 6-pyruvoyltetrahydropterin/6-carboxytetrahydropterin synthase: DMR_13660, DMR_16850.
* N-Acetyl-D-mannosamine 6-phosphate <=> N-Acetylneuraminate 9-phosphate. N-Acetylneuraminate 9-phosphate + Orthophosphate <=> N-Acetyl-D-mannosamine 6-phosphate + Phosphoenolpyruvate + H2O (R04435, EC 2.5.1.56, 2.5.1.57). Catalysed by sialic acid synthase: DMR_13530.
* (5-Formylfuran-3-yl)methyl phosphate <=> [5-(Aminomethyl)furan-3-yl]methyl phosphate. (5-Formylfuran-3-yl)methyl phosphate + L-Alanine <=> [5-(Aminomethyl)furan-3-yl]methyl phosphate + Pyruvate (R11038, EC 2.6.1.108). Catalysed by (5-formylfuran-3-yl)methyl phosphate transaminase: DMR_45090.
* Ammonia <=> L-Glutamine. ATP + L-Glutamate + Ammonia <=> ADP + Orthophosphate + L-Glutamine (R00253, EC 6.3.1.2). Catalysed by glutamine synthetase: glnA (DMR_06110), glnN (DMR_10730).
* Pseudaminic acid <=> CMP-pseudaminic acid. Pseudaminic acid + CTP <=> CMP-pseudaminic acid + Diphosphate (R09843, EC 2.7.7.81). Catalysed by pseudaminic acid cytidylyltransferase: DMR_24560.
* (2R)-O-Phospho-3-sulfolactate <=> (2R)-3-Sulfolactate. (2R)-O-Phospho-3-sulfolactate + H2O <=> (2R)-3-Sulfolactate + Orthophosphate (R05789, EC 3.1.3.71). Catalysed by 2-phosphosulfolactate phosphatase: DMR_44220.
* D-Glyceraldehyde <=> D-Glycerate. D-Glyceraldehyde + H2O + Oxidized ferredoxin <=> D-Glycerate + H+ + Reduced ferredoxin (R08571, EC 1.2.7.5). Catalysed by aldehyde:ferredoxin oxidoreductase: DMR_02370, DMR_22700, DMR_22830, DMR_29360, DMR_35460.
* O-Phospho-L-homoserine <=> L-Threonine. O-Phospho-L-homoserine + H2O <=> L-Threonine + Orthophosphate (R01466, EC 4.2.3.1). Catalysed by threonine synthase: thrC (DMR_26980).
* Pantothenate <=> D-4'-Phosphopantothenate. ATP + Pantothenate <=> ADP + D-4'-Phosphopantothenate (R03018, EC 2.7.1.33). Catalysed by type III pantothenate kinase: DMR_11680.
* dTDP-3,4-dioxo-2,6-dideoxy-D-glucose <=> dTDP-3-amino-2,3,6-trideoxy-4-keto-D-glucose. dTDP-3,4-dioxo-2,6-dideoxy-D-glucose + L-Glutamate <=> dTDP-3-amino-2,3,6-trideoxy-4-keto-D-glucose + 2-Oxoglutarate (R06631, EC 2.6.1.-). Catalysed by dTDP-3-amino-2,3,6-trideoxy-4-keto-D-glucose/dTDP-3-amino-3,4,6-trideoxy-alpha-D-glucose/dTDP-2,6-dideoxy-D-kanosamine transaminase: DMR_07600.
* L-Serine <=> Pyruvate. L-Serine <=> Pyruvate + Ammonia (R00220, EC 4.3.1.17, 4.3.1.19). Catalysed by L-serine dehydratase: DMR_15470; threonine dehydratase: DMR_05920.
* 8-Amino-7-(carboxyamino)nonanoate <=> Dethiobiotin. 8-Amino-7-(carboxyamino)nonanoate + ATP <=> Dethiobiotin + ADP + Orthophosphate (R12934, EC 6.3.3.3). Catalysed by dethiobiotin synthetase: bioD.
* CDP-4-dehydro-6-deoxy-D-glucose <=> CDP-4-dehydro-3,6-dideoxy-D-glucose. CDP-4-dehydro-3,6-dideoxy-D-glucose + NAD+ + H2O <=> CDP-4-dehydro-6-deoxy-D-glucose + NADH + H+ (R03391, EC 1.17.1.1). Catalysed by CDP-4-dehydro-6-deoxyglucose reductase, E1: DMR_p1_00330.
* CDP-4-dehydro-6-deoxy-D-glucose <=> CDP-4-dehydro-3,6-dideoxy-D-glucose. CDP-4-dehydro-3,6-dideoxy-D-glucose + NADP+ + H2O <=> CDP-4-dehydro-6-deoxy-D-glucose + NADPH + H+ (R03392, EC 1.17.1.1). Catalysed by CDP-4-dehydro-6-deoxyglucose reductase, E1: DMR_p1_00330.
* CDP-3,6-dideoxy-D-glucose <=> CDP-3,6-dideoxy-D-mannose (R04266, EC 5.1.3.10). Catalysed by CDP-paratose 2-epimerase: DMR_38130, DMR_38140.
* Decaprenol phosphate + UDP-N-acetyl-D-glucosamine <=> GlcNAc-pyrophosphoryldecaprenol. UDP-N-acetyl-D-glucosamine + Decaprenol phosphate <=> UMP + GlcNAc-pyrophosphoryldecaprenol (R12075, EC 2.7.8.35). Catalysed by UDP-GlcNAc:undecaprenyl-phosphate/decaprenyl-phosphate GlcNAc-1-phosphate transferase: DMR_04940.
* 1D-myo-Inositol 3-phosphate <=> myo-Inositol. 1D-myo-Inositol 3-phosphate + H2O <=> myo-Inositol + Orthophosphate (R01187, EC 3.1.3.25). Catalysed by myo-inositol-1(or 4)-monophosphatase: suhB (DMR_18280).
* 3-Deoxy-D-manno-octulosonate 8-phosphate <=> 3-Deoxy-D-manno-octulosonate. 3-Deoxy-D-manno-octulosonate 8-phosphate + H2O <=> 3-Deoxy-D-manno-octulosonate + Orthophosphate (R03350, EC 3.1.3.45). Catalysed by 3-deoxy-D-manno-octulosonate 8-phosphate phosphatase (KDO 8-P phosphatase): kdsC (DMR_25880).
* (S)-Malate <=> Pyruvate + CO2. (S)-Malate + NADP+ <=> Pyruvate + CO2 + NADPH + H+ (R00216, EC 1.1.1.40). Catalysed by malate dehydrogenase (oxaloacetate-decarboxylating)(NADP+): DMR_34340.
* 1-Acyl-sn-glycerol 3-phosphate <=> Phosphatidate. Phosphatidate + CoA <=> 1-Acyl-sn-glycerol 3-phosphate + Acyl-CoA (R02241, EC 2.3.1.51). Catalysed by 1-acyl-sn-glycerol-3-phosphate acyltransferase: DMR_37970.
* dTDP-3-oxo-4,6-dideoxy-D-glucose <=> dTDP-3-amino-3,4,6-trideoxy-D-glucose. dTDP-3-oxo-4,6-dideoxy-D-glucose + L-Glutamate <=> dTDP-3-amino-3,4,6-trideoxy-D-glucose + 2-Oxoglutarate (R06426, EC 2.6.1.106). Catalysed by dTDP-3-amino-2,3,6-trideoxy-4-keto-D-glucose/dTDP-3-amino-3,4,6-trideoxy-alpha-D-glucose/dTDP-2,6-dideoxy-D-kanosamine transaminase: DMR_07600.
* dTDP-3-oxo-2,6-dideoxy-D-glucose <=> dTDP-2,6-dideoxy-D-kanosamine (R08928). Catalysed by dTDP-3-amino-2,3,6-trideoxy-4-keto-D-glucose/dTDP-3-amino-3,4,6-trideoxy-alpha-D-glucose/dTDP-2,6-dideoxy-D-kanosamine transaminase: DMR_07600.
* (S)-1-Pyrroline-5-carboxylate <=> L-Proline. L-Proline + NAD+ <=> (S)-1-Pyrroline-5-carboxylate + NADH + H+ (R01248, EC 1.5.1.2). Catalysed by pyrroline-5-carboxylate reductase: proC.
* O-Phospho-L-serine <=> L-Serine. O-Phospho-L-serine + H2O <=> L-Serine + Orthophosphate (R00582, EC 3.1.3.3). Catalysed by phosphoserine phosphatase: serB (DMR_33050).
* Prephenate <=> Phenylpyruvate. Prephenate <=> Phenylpyruvate + H2O + CO2 (R01373, EC 4.2.1.51). Catalysed by chorismate mutase / prephenate dehydratase: pheA.
* Phenylpyruvate <=> L-Phenylalanine. L-Phenylalanine + 2-Oxoglutarate <=> Phenylpyruvate + L-Glutamate (R00694, EC 2.6.1.1, 2.6.1.9). Catalysed by aspartate aminotransferase: DMR_45930; histidinol-phosphate aminotransferase: DMR_19340, hisC; aspartate aminotransferase: DMR_34740.
* alpha-D-Glucose 6-phosphate <=> D-Glucose 1-phosphate. D-Glucose 1-phosphate <=> alpha-D-Glucose 6-phosphate (R00959, EC 5.4.2.2). Catalysed by phosphoglucomutase: pgm; phosphomannomutase / phosphoglucomutase: DMR_27100.
* L-Arogenate <=> L-Phenylalanine. L-Arogenate <=> L-Phenylalanine + H2O + CO2 (R00691, EC 4.2.1.51). Catalysed by chorismate mutase / prephenate dehydratase: pheA.
* D-Mannose 6-phosphate <=> 3-Deoxy-D-glycero-D-galacto-non-2-ulopyranosonate 9-phosphate. Phosphoenolpyruvate + D-Mannose 6-phosphate + H2O <=> 3-Deoxy-D-glycero-D-galacto-non-2-ulopyranosonate 9-phosphate + Orthophosphate (R11439, EC 2.5.1.132). Catalysed by sialic acid synthase: DMR_13530.
* N-Acylsphingosine <=> Glucosylceramide. UDP-glucose + N-Acylsphingosine <=> UDP + Glucosylceramide (R01497, EC 2.4.1.80). Catalysed by ceramide glucosyltransferase: DMR_03220.
* Nitrite <=> Ammonia. Ammonia + 2 H2O + 6 Ferricytochrome c <=> Nitrite + 6 Ferrocytochrome c + 6 H+ (R05712, EC 1.7.2.2). Catalysed by nitrite reductase (cytochrome c-552): nrfA (DMR_06520); cytochrome c nitrite reductase small subunit: nrfH (DMR_06510).
* GDP-4-dehydro-6-deoxy-D-mannose <=> GDP-L-fucose. GDP-L-fucose + NADP+ <=> GDP-4-dehydro-6-deoxy-D-mannose + NADPH + H+ (R05692, EC 1.1.1.271). Catalysed by GDP-L-fucose synthase: fcl (DMR_38920), fcl (DMR_p1_00320).
* UDP-glucuronate <=> UDP-D-galacturonate (R01385, EC 5.1.3.6). Catalysed by UDP-glucuronate 4-epimerase: DMR_00110.
* UDP-alpha-D-galactose <=> UDP-alpha-D-galactofuranose (R00505, EC 5.4.99.9). Catalysed by UDP-galactopyranose mutase: DMR_11600.
* Hexadecanoic acid <=> Palmitoyl-CoA. ATP + Hexadecanoic acid + CoA <=> AMP + Palmitoyl-CoA + Diphosphate (R01280, EC 6.2.1.3). Catalysed by long-chain-fatty-acid---CoA ligase: DMR_03050, DMR_09080, DMR_14100.
